AGORA2 Salmonella enterica subsp enterica serovar Heidelberg str 41566: Biotin metabolism
Organism: Salmonella enterica subsp enterica serovar Heidelberg str 41566
19 reactions and 13 genes.

reaction | equation | compartment | EC | gene rule | PMID
AOXSr: 8-amino-7-oxononanoate synthase | L-alanine + H+ + Pimeloyl-CoA <-> 8-Amino-7-oxononanoate + CO2 + CoA | cytosol | 2.3.1.47 | - | -
AMAOTr: adenosylmethionine-8-amino-7-oxononanoate transaminase | 8-Amino-7-oxononanoate + S-Adenosyl-L-methionine <-> S-Adenosyl-4-methylthio-2-oxobutanoate + 7,8-Diaminononanoate | cytosol | 2.6.1.62 | 1124942.3.951.peg | -
DBTS: dethiobiotin synthase | ATP + CO2 + 7,8-Diaminononanoate -> ADP + Dethiobiotin + 3 H+ + phosphate | cytosol | 6.3.3.3 | 1124942.3.2912.peg or 1124942.3.947.peg | -
BTS4: Biotin synthase | S-Adenosyl-L-methionine + Dethiobiotin + Sulfur -> Biotin + 5-Deoxyadenosine + H+ + L-methionine | cytosol | 2.8.1.6 | 1124942.3.950.peg | -
BAAH: Biotin-amide amidohydrolase | Biotin amide + H2O <-> Biotin + Ammonium | cytosol | - | WP_000800209.1 or SEEH1566_RS36235 | -
BSORx: Biotin sulfoxide reductase | d-biotin d-sulfoxide + H+ + NADH -> Biotin + H2O + NAD+ | cytosol | 1.-.-.- | WP_000148453.1 or SEEH1566_RS34150 | -
BSORy: Biotin sulfoxide reductase | d-biotin d-sulfoxide + H+ + NADPH -> Biotin + H2O + NADP+ | cytosol | 1.-.-.- | WP_000148453.1 or SEEH1566_RS34150 | -
BTNCLi: biotin-carboxyl-carrier-protein:carbon-dioxide ligase (ADP-forming) | Holocarboxylase (biotin covalent bound to Lys residue of apoC) + ATP + Bicarbonate -> ADP + Carboxybiotin-carboxyl-carrier protein + H+ + phosphate | cytosol | - | (unknown gene and SEEH1566_RS40320 and SEEH1566_RS41070 and SEEH1566_RS40325) or WP_000815601.1 | -
BTND1: Biotinidase (Biotin) | Biocytin + H2O -> Biotin + L-lysine | cytosol | 3.5.1.12 | WP_000800209.1 or SEEH1566_RS36235 | -
MALCOAMT: Malonyl-CoA methyltransferase BioC | S-Adenosyl-L-methionine + Malonyl-CoA -> S-Adenosyl-L-homocysteine + Malonyl-CoA methyl ester | cytosol | 2.1.1.197 | - | -
MALCOACD: Malonyl-CoA condensation catalyzed by FabH | H+ + Malonyl-[acyl-carrier protein] + Malonyl-CoA methyl ester -> 3-ketoglutaryl-ACP methyl ester + CO2 + CoA | cytosol | - | - | -
3OAACPR1: 3-ketoacyl-ACP-reductase (FabG) | 3-ketoglutaryl-ACP methyl ester + H+ + NADPH -> 3-hydroxyglutaryl-ACP methyl ester + NADP+ | cytosol | - | - | -
3HACPR1: 3-hydroxyacyl-ACP-dehydratase (FabZ) | 3-hydroxyglutaryl-ACP methyl ester -> Enoylglutaryl-ACP methyl ester + H2O | cytosol | - | - | -
EACPR1: Enoyl-ACP-reductase (FabI) | Enoylglutaryl-ACP methyl ester + H+ + NADPH -> Glutaryl-ACP methyl ester + NADP+ | cytosol | - | - | -
GACPCD: Glutaryl-ACP condensation catalyzed by FabB or FabF | Glutaryl-ACP methyl ester + H+ + Malonyl-[acyl-carrier protein] -> 3-ketopimeloyl-ACP methyl ester + acyl carrier protein + CO2 | cytosol | - | - | -
3OAACPR2: 3-ketoacyl-ACP-reductase (FabG) | 3-ketopimeloyl-ACP methyl ester + H+ + NADPH -> 3-hydroxypimeloyl-ACP methyl ester + NADP+ | cytosol | - | - | -
3HACPR2: 3-hydroxyacyl-ACP-dehydratase (FabZ) | 3-hydroxypimeloyl-ACP methyl ester -> Enoylpimeloyl-ACP methyl ester + H2O | cytosol | - | - | -
EACPR2: Enoyl-ACP-reductase (FabI) | Enoylpimeloyl-ACP methyl ester + H+ + NADPH -> NADP+ + Pimeloyl-ACP methyl ester | cytosol | - | - | -
PMACPME: Cleavage of ester from pimeloyl-ACP methyl ester (BioH) | H2O + Pimeloyl-ACP methyl ester -> H+ + methanol + Pimeloyl-ACP | cytosol | 3.1.1.85 | 1124942.3.1795_4.peg | -